Cofactor and Prosthetic Group Metabolism in Escherichia coli (genome 562.53992)
Subsystem of BiGGr 562_53992, a genome-scale metabolic model of Escherichia coli (genome 562.53992). It holds 5 reactions and 7 genes.
The model file names no subsystems; reactions are grouped by the subsystem or pathway that their identifiers have in BiGG, VMH, KEGG or MetaCyc, so a group may be only a fragment of its pathway.

reaction | equation | compartment | EC | gene rule | PMID
RBFSa_1: riboflavin synthase | 5-amino-6-(D-ribitylamino)uracil + (2S)-2-hydroxy-3-oxobutyl phosphate(2-) => 6,7-dimethyl-8-(1-D-ribityl)lumazine + 2 H2O + phosphate | cytosol | - | MKKCJAIF_03099 | -
PYDXK_1: pyridoxal kinase | ATP(4-) + pyridoxal => ADP(3-) + hydron + pyridoxal 5'-phosphate(2-) | cytosol | - | MKKCJAIF_00523 or MKKCJAIF_04784 | -
SPODM_1: superoxide dismutase | 2 hydron + 2 superoxide => hydrogen peroxide + dioxygen | cytosol | - | MKKCJAIF_02118 or MKKCJAIF_04804 | -
HETZK_1: hydroxyethylthiazole kinase | 5-(2-hydroxyethyl)-4-methylthiazole + ATP(4-) => 4-methyl-5-(2-phosphonatooxyethyl)thiazole(2-) + ADP(3-) + hydron | cytosol | - | MKKCJAIF_05507 | -
PPNCL2_1: phosphopantothenate-cysteine ligase | (R)-4'-phosphonatopantothenate(3-) + CTP(4-) + L-cysteine zwitterion => N-[(R)-4-phosphonatopantothenoyl]-L-cysteinate(3-) + cytidine 5'-monophosphate(2-) + hydron + diphosphate(3-) | cytosol | - | MKKCJAIF_01785 | -

Genes: MKKCJAIF_03099, MKKCJAIF_00523, MKKCJAIF_04784, MKKCJAIF_05507, MKKCJAIF_01785, MKKCJAIF_02118, MKKCJAIF_04804